Cardiolipin Biosynthesis CL(16:0/22:6(4Z,7Z,10Z,13Z,16Z,19Z)/18:0/18:4(6Z,9Z,12Z,15Z)) (SMP0208168)

Organism: Homo sapiens
Category: Metabolite Pathway / Metabolic

Description
Cardiolipin (CL) is an important component of the inner mitochondrial membrane where it constitutes about 20% of the total lipid composition. It is essential for the optimal function of numerous enzymes that are involved in mitochondrial energy metabolism (Wikipedia). Cardiolipin biosynthesis occurs mainly in the mitochondria, but there also exists an alternative synthesis route for CDP-diacylglycerol that takes place in the endoplasmic reticulum. This second route may supplement this pathway. All membrane-localized enzymes are coloured dark green in the image. First, dihydroxyacetone phosphate (or glycerone phosphate) from glycolysis is used by the cytosolic enzyme glycerol-3-phosphate dehydrogenase [NAD(+)] to synthesize sn-glycerol 3-phosphate. Second, the mitochondrial outer membrane enzyme glycerol-3-phosphate acyltransferase esterifies an acyl-group to the sn-1 position of sn-glycerol 3-phosphate to form 1-acyl-sn-glycerol 3-phosphate (lysophosphatidic acid or LPA). Third, the enzyme 1-acyl-sn-glycerol-3-phosphate acyltransferase converts LPA into phosphatidic acid (PA or 1,2-diacyl-sn-glycerol 3-phosphate) by esterifying an acyl-group to the sn-2 position of the glycerol backbone. PA is then transferred to the inner mitochondrial membrane to continue cardiolipin synthesis. Fourth, magnesium-dependent phosphatidate cytidylyltransferase catalyzes the conversion of PA into CDP-diacylglycerol. Fifth, CDP-diacylglycerol--glycerol-3-phosphate 3-phosphatidyltransferase synthesizes phosphatidylglycerophosphate (PGP). Sixth, phosphatidylglycerophosphatase and protein-tyrosine phosphatase dephosphorylates PGP to form phosphatidylglycerol (PG). Last, cardiolipin synthase catalyzes the synthesis of cardiolipin by transferring a phosphatidyl group from a second CDP-diacylglycerol to PG. It requires a divalent metal cation cofactor.

Reactions among these elements
1. Dihydroxyacetone phosphate + NADH => Glycerol 3-phosphate + NAD; catalysed by Glycerol-3-phosphate dehydrogenase [NAD(+)], cytoplasmic (GPD1)
2. LysoPA(16:0/0:0) + Docosahexaenoyl-CoA => PA(16:0/22:6(4Z,7Z,10Z,13Z,16Z,19Z)) + Coenzyme A; catalysed by 1-Acyl-sn-glycerol-3-phosphate acyltransferase epsilon (AGPAT5)
3. Cytidine triphosphate + PA(16:0/22:6(4Z,7Z,10Z,13Z,16Z,19Z)) => Pyrophosphate + CDP-DG(16:0/22:6(4Z,7Z,10Z,13Z,16Z,19Z)); catalysed by Phosphatidate cytidylyltransferase 2 (CDS2)
4. CDP-DG(16:0/22:6(4Z,7Z,10Z,13Z,16Z,19Z)) + Glycerol 3-phosphate => PGP(16:0/22:6(4Z,7Z,10Z,13Z,16Z,19Z)) + Cytidine monophosphate; catalysed by CDP-diacylglycerol--glycerol-3-phosphate 3-phosphatidyltransferase, mitochondrial (PGS1)

Proteins
Glycerol-3-phosphate dehydrogenase [NAD(+)], cytoplasmic (GPD1, P21695); 1-Acyl-sn-glycerol-3-phosphate acyltransferase epsilon (AGPAT5, Q9NUQ2); Phosphatidate cytidylyltransferase 2 (CDS2, O95674); CDP-diacylglycerol--glycerol-3-phosphate 3-phosphatidyltransferase, mitochondrial (PGS1, Q32NB8); Phosphatidylglycerophosphatase and protein-tyrosine phosphatase 1 (PTPMT1, Q8WUK0); Cardiolipin synthase (CRLS1, Q9UJA2); Glycerol-3-phosphate acyltransferase

Genes in the diagram
GPAM

Metabolites
CDP-DG(16:0/22:6(4Z,7Z,10Z,13Z,16Z,19Z)); Coenzyme A; Cytidine monophosphate; Cytidine triphosphate; Dihydroxyacetone phosphate; Docosahexaenoyl-CoA; Glycerol 3-phosphate; Hydrogen Ion; LysoPA(16:0/0:0); NAD; NADH; PA(16:0/22:6(4Z,7Z,10Z,13Z,16Z,19Z)); PG(16:0/16:0); PGP(16:0/22:6(4Z,7Z,10Z,13Z,16Z,19Z)); Phosphate; Pyrophosphate; Water

References
PMID 16678169, PMID 21173190, PMID 22409430, PMID 16460752, PMID 24549054, PMID 7772607, PMID 14702039, PMID 17974005